Glycine, serine and threonine metabolism in Yersinia pestis
Subsystem of No description (dengxiao01/model_contorl), a genome-scale metabolic model of Yersinia pestis. It holds 5 reactions and 7 genes.
The model file names no subsystems; reactions are grouped by the subsystem or pathway that their identifiers have in BiGG, VMH, KEGG or MetaCyc, so a group may be only a fragment of its pathway.

- NADH + H(+) + 3-hydroxypyruvate ⇌ (R)-glycerate + NAD(+) in the generic compartment 1. mnxr100325 (EC 1.1.1.26, 1.1.1.27, 1.1.1.28, 1.1.1.29, 1.1.1.387, 1.1.1.81), encoded by ghrB;YPO4078;y4096;YP_3988. Rhea 17905, 17906; KEGG R01388; MetaNetX MNXR100325.
- NADH + (2S)-2-amino-3-oxobutanoate + H(+) ⇌ L-threonine + NAD(+) in the generic compartment 1. mnxr103402 (EC 1.1.1.103, 1.1.1.387), encoded by tdh;YPO0060;y0080;YP_0061. Rhea 13161, 13162; KEGG R01465; MetaNetX MNXR103402.
- NADH + 2 H(+) + glycine betaine ⇌ betaine aldehyde + NAD(+) + H2O in the generic compartment 1. mnxr96237 (EC 1.2.1.19, 1.2.1.3, 1.2.1.8), encoded by betA;YPO1165;YP_0994 or betB;YPO1166;YP_0993. Rhea 15305, 15306; KEGG R02565; MetaNetX MNXR96237.
- (1S,2R)-1-C-(indol-3-yl)glycerol 3-phosphate + L-serine ⇌ D-glyceraldehyde 3-phosphate + L-tryptophan + H2O in the generic compartment 1. mnxr146414 (EC 4.2.1.20), encoded by trpA;YPO2203;y2047;YP_2001 or trpB;YPO2204;y2048;YP_2002. Rhea 10532, 10533; KEGG R02722; MetaNetX MNXR146414.
- O-phospho-L-serine + 2-oxoglutarate ⇌ 3-phosphooxypyruvate + L-glutamate in the generic compartment 1. mnxr162393 (EC 2.6.1.52), encoded by serC;YPO1389;y2784;YP_1204. Rhea 14329, 14330; KEGG R04173; MetaNetX MNXR162393.

Genes: ghrB;YPO4078;y4096;YP_3988, tdh;YPO0060;y0080;YP_0061, trpA;YPO2203;y2047;YP_2001, trpB;YPO2204;y2048;YP_2002, serC;YPO1389;y2784;YP_1204, betA;YPO1165;YP_0994, betB;YPO1166;YP_0993